HepG2_ecModel (SysBioChalmers/EnzymeConstrained_humanModels): Transport (part 58 of 67)
Organism: an organism or community that the file does not name
14305 reactions and 619 genes.
The model file names no subsystems; reactions are grouped by the subsystem or pathway that their identifiers have in BiGG, VMH, KEGG or MetaCyc, so a group may be only a fragment of its pathway.

12465. (reversible) (No3) (HMR_2978_REVNo3)
   0.00957854 prot_O14975 [extracellular] + pmet_HMR_2978_REV [endoplasmic reticulum] → (15Z)-tetracosenoyl-CoA [endoplasmic reticulum] + AMP [endoplasmic reticulum] + PPi [endoplasmic reticulum]

12466. (reversible) (No4) (HMR_2978_REVNo4)
   0.00957854 prot_P33121 [extracellular] + pmet_HMR_2978_REV [endoplasmic reticulum] → (15Z)-tetracosenoyl-CoA [endoplasmic reticulum] + AMP [endoplasmic reticulum] + PPi [endoplasmic reticulum]

12467. (reversible) (No5) (HMR_2978_REVNo5)
   0.00957854 prot_Q9UKU0 [extracellular] + pmet_HMR_2978_REV [endoplasmic reticulum] → (15Z)-tetracosenoyl-CoA [endoplasmic reticulum] + AMP [endoplasmic reticulum] + PPi [endoplasmic reticulum]

12468. (reversible) (No6) (HMR_2978_REVNo6)
   0.00957854 prot_Q9ULC5 [extracellular] + pmet_HMR_2978_REV [endoplasmic reticulum] → (15Z)-tetracosenoyl-CoA [endoplasmic reticulum] + AMP [endoplasmic reticulum] + PPi [endoplasmic reticulum]

12469. (reversible) (No1) (HMR_2979_REVNo1)
   0.00957854 prot_O60488 [extracellular] + pmet_HMR_2979_REV [endoplasmic reticulum] → AMP [endoplasmic reticulum] + hexacosanoyl-CoA [endoplasmic reticulum] + PPi [endoplasmic reticulum]

12470. (reversible) (No2) (HMR_2979_REVNo2)
   0.00957854 prot_O95573 [extracellular] + pmet_HMR_2979_REV [endoplasmic reticulum] → AMP [endoplasmic reticulum] + hexacosanoyl-CoA [endoplasmic reticulum] + PPi [endoplasmic reticulum]

12471. (reversible) (No3) (HMR_2979_REVNo3)
   0.00957854 prot_O14975 [extracellular] + pmet_HMR_2979_REV [endoplasmic reticulum] → AMP [endoplasmic reticulum] + hexacosanoyl-CoA [endoplasmic reticulum] + PPi [endoplasmic reticulum]

12472. (reversible) (No4) (HMR_2979_REVNo4)
   0.00957854 prot_P33121 [extracellular] + pmet_HMR_2979_REV [endoplasmic reticulum] → AMP [endoplasmic reticulum] + hexacosanoyl-CoA [endoplasmic reticulum] + PPi [endoplasmic reticulum]

12473. (reversible) (No5) (HMR_2979_REVNo5)
   0.00957854 prot_Q9UKU0 [extracellular] + pmet_HMR_2979_REV [endoplasmic reticulum] → AMP [endoplasmic reticulum] + hexacosanoyl-CoA [endoplasmic reticulum] + PPi [endoplasmic reticulum]

12474. (reversible) (No6) (HMR_2979_REVNo6)
   0.00957854 prot_Q9ULC5 [extracellular] + pmet_HMR_2979_REV [endoplasmic reticulum] → AMP [endoplasmic reticulum] + hexacosanoyl-CoA [endoplasmic reticulum] + PPi [endoplasmic reticulum]

12475. (reversible) (No1) (HMR_2980_REVNo1)
   0.00957854 prot_O60488 [extracellular] + pmet_HMR_2980_REV [endoplasmic reticulum] → AMP [endoplasmic reticulum] + hexacosenoyl-CoA [endoplasmic reticulum] + PPi [endoplasmic reticulum]

12476. (reversible) (No2) (HMR_2980_REVNo2)
   0.00957854 prot_O95573 [extracellular] + pmet_HMR_2980_REV [endoplasmic reticulum] → AMP [endoplasmic reticulum] + hexacosenoyl-CoA [endoplasmic reticulum] + PPi [endoplasmic reticulum]

12477. (reversible) (No3) (HMR_2980_REVNo3)
   0.00957854 prot_O14975 [extracellular] + pmet_HMR_2980_REV [endoplasmic reticulum] → AMP [endoplasmic reticulum] + hexacosenoyl-CoA [endoplasmic reticulum] + PPi [endoplasmic reticulum]

12478. (reversible) (No4) (HMR_2980_REVNo4)
   0.00957854 prot_P33121 [extracellular] + pmet_HMR_2980_REV [endoplasmic reticulum] → AMP [endoplasmic reticulum] + hexacosenoyl-CoA [endoplasmic reticulum] + PPi [endoplasmic reticulum]

12479. (reversible) (No5) (HMR_2980_REVNo5)
   0.00957854 prot_Q9UKU0 [extracellular] + pmet_HMR_2980_REV [endoplasmic reticulum] → AMP [endoplasmic reticulum] + hexacosenoyl-CoA [endoplasmic reticulum] + PPi [endoplasmic reticulum]

12480. (reversible) (No6) (HMR_2980_REVNo6)
   0.00957854 prot_Q9ULC5 [extracellular] + pmet_HMR_2980_REV [endoplasmic reticulum] → AMP [endoplasmic reticulum] + hexacosenoyl-CoA [endoplasmic reticulum] + PPi [endoplasmic reticulum]

12481. (reversible) (No1) (HMR_2981_REVNo1)
   0.00957854 prot_O60488 [extracellular] + pmet_HMR_2981_REV [endoplasmic reticulum] → AMP [endoplasmic reticulum] + linolenoyl-CoA [endoplasmic reticulum] + PPi [endoplasmic reticulum]

12482. (reversible) (No2) (HMR_2981_REVNo2)
   0.00957854 prot_O95573 [extracellular] + pmet_HMR_2981_REV [endoplasmic reticulum] → AMP [endoplasmic reticulum] + linolenoyl-CoA [endoplasmic reticulum] + PPi [endoplasmic reticulum]

12483. (reversible) (No3) (HMR_2981_REVNo3)
   0.00957854 prot_O14975 [extracellular] + pmet_HMR_2981_REV [endoplasmic reticulum] → AMP [endoplasmic reticulum] + linolenoyl-CoA [endoplasmic reticulum] + PPi [endoplasmic reticulum]

12484. (reversible) (No4) (HMR_2981_REVNo4)
   0.00957854 prot_P33121 [extracellular] + pmet_HMR_2981_REV [endoplasmic reticulum] → AMP [endoplasmic reticulum] + linolenoyl-CoA [endoplasmic reticulum] + PPi [endoplasmic reticulum]

12485. (reversible) (No5) (HMR_2981_REVNo5)
   0.00957854 prot_Q9UKU0 [extracellular] + pmet_HMR_2981_REV [endoplasmic reticulum] → AMP [endoplasmic reticulum] + linolenoyl-CoA [endoplasmic reticulum] + PPi [endoplasmic reticulum]

12486. (reversible) (No6) (HMR_2981_REVNo6)
   0.00957854 prot_Q9ULC5 [extracellular] + pmet_HMR_2981_REV [endoplasmic reticulum] → AMP [endoplasmic reticulum] + linolenoyl-CoA [endoplasmic reticulum] + PPi [endoplasmic reticulum]

12487. (reversible) (No1) (HMR_2982_REVNo1)
   0.00957854 prot_O60488 [extracellular] + pmet_HMR_2982_REV [endoplasmic reticulum] → (6Z,9Z,12Z,15Z)-octadecatetraenoyl-CoA [endoplasmic reticulum] + AMP [endoplasmic reticulum] + PPi [endoplasmic reticulum]

12488. (reversible) (No2) (HMR_2982_REVNo2)
   0.00957854 prot_O95573 [extracellular] + pmet_HMR_2982_REV [endoplasmic reticulum] → (6Z,9Z,12Z,15Z)-octadecatetraenoyl-CoA [endoplasmic reticulum] + AMP [endoplasmic reticulum] + PPi [endoplasmic reticulum]

12489. (reversible) (No3) (HMR_2982_REVNo3)
   0.00957854 prot_O14975 [extracellular] + pmet_HMR_2982_REV [endoplasmic reticulum] → (6Z,9Z,12Z,15Z)-octadecatetraenoyl-CoA [endoplasmic reticulum] + AMP [endoplasmic reticulum] + PPi [endoplasmic reticulum]

12490. (reversible) (No4) (HMR_2982_REVNo4)
   0.00957854 prot_P33121 [extracellular] + pmet_HMR_2982_REV [endoplasmic reticulum] → (6Z,9Z,12Z,15Z)-octadecatetraenoyl-CoA [endoplasmic reticulum] + AMP [endoplasmic reticulum] + PPi [endoplasmic reticulum]

12491. (reversible) (No5) (HMR_2982_REVNo5)
   0.00957854 prot_Q9UKU0 [extracellular] + pmet_HMR_2982_REV [endoplasmic reticulum] → (6Z,9Z,12Z,15Z)-octadecatetraenoyl-CoA [endoplasmic reticulum] + AMP [endoplasmic reticulum] + PPi [endoplasmic reticulum]

12492. (reversible) (No6) (HMR_2982_REVNo6)
   0.00957854 prot_Q9ULC5 [extracellular] + pmet_HMR_2982_REV [endoplasmic reticulum] → (6Z,9Z,12Z,15Z)-octadecatetraenoyl-CoA [endoplasmic reticulum] + AMP [endoplasmic reticulum] + PPi [endoplasmic reticulum]

12493. (reversible) (No1) (HMR_2983_REVNo1)
   0.00957854 prot_O60488 [extracellular] + pmet_HMR_2983_REV [endoplasmic reticulum] → (8Z,11Z,14Z,17Z)-eicosatetraenoyl-CoA [endoplasmic reticulum] + AMP [endoplasmic reticulum] + PPi [endoplasmic reticulum]

12494. (reversible) (No2) (HMR_2983_REVNo2)
   0.00957854 prot_O95573 [extracellular] + pmet_HMR_2983_REV [endoplasmic reticulum] → (8Z,11Z,14Z,17Z)-eicosatetraenoyl-CoA [endoplasmic reticulum] + AMP [endoplasmic reticulum] + PPi [endoplasmic reticulum]

12495. (reversible) (No3) (HMR_2983_REVNo3)
   0.00957854 prot_O14975 [extracellular] + pmet_HMR_2983_REV [endoplasmic reticulum] → (8Z,11Z,14Z,17Z)-eicosatetraenoyl-CoA [endoplasmic reticulum] + AMP [endoplasmic reticulum] + PPi [endoplasmic reticulum]

12496. (reversible) (No4) (HMR_2983_REVNo4)
   0.00957854 prot_P33121 [extracellular] + pmet_HMR_2983_REV [endoplasmic reticulum] → (8Z,11Z,14Z,17Z)-eicosatetraenoyl-CoA [endoplasmic reticulum] + AMP [endoplasmic reticulum] + PPi [endoplasmic reticulum]

12497. (reversible) (No5) (HMR_2983_REVNo5)
   0.00957854 prot_Q9UKU0 [extracellular] + pmet_HMR_2983_REV [endoplasmic reticulum] → (8Z,11Z,14Z,17Z)-eicosatetraenoyl-CoA [endoplasmic reticulum] + AMP [endoplasmic reticulum] + PPi [endoplasmic reticulum]

12498. (reversible) (No6) (HMR_2983_REVNo6)
   0.00957854 prot_Q9ULC5 [extracellular] + pmet_HMR_2983_REV [endoplasmic reticulum] → (8Z,11Z,14Z,17Z)-eicosatetraenoyl-CoA [endoplasmic reticulum] + AMP [endoplasmic reticulum] + PPi [endoplasmic reticulum]

12499. (reversible) (No1) (HMR_2984_REVNo1)
   0.00957854 prot_O60488 [extracellular] + pmet_HMR_2984_REV [endoplasmic reticulum] → (5Z,8Z,11Z,14Z,17Z)-eicosapentaenoyl-CoA [endoplasmic reticulum] + AMP [endoplasmic reticulum] + PPi [endoplasmic reticulum]

12500. (reversible) (No2) (HMR_2984_REVNo2)
   0.00957854 prot_O95573 [extracellular] + pmet_HMR_2984_REV [endoplasmic reticulum] → (5Z,8Z,11Z,14Z,17Z)-eicosapentaenoyl-CoA [endoplasmic reticulum] + AMP [endoplasmic reticulum] + PPi [endoplasmic reticulum]

12501. (reversible) (No3) (HMR_2984_REVNo3)
   0.00957854 prot_O14975 [extracellular] + pmet_HMR_2984_REV [endoplasmic reticulum] → (5Z,8Z,11Z,14Z,17Z)-eicosapentaenoyl-CoA [endoplasmic reticulum] + AMP [endoplasmic reticulum] + PPi [endoplasmic reticulum]

12502. (reversible) (No4) (HMR_2984_REVNo4)
   0.00957854 prot_P33121 [extracellular] + pmet_HMR_2984_REV [endoplasmic reticulum] → (5Z,8Z,11Z,14Z,17Z)-eicosapentaenoyl-CoA [endoplasmic reticulum] + AMP [endoplasmic reticulum] + PPi [endoplasmic reticulum]

12503. (reversible) (No5) (HMR_2984_REVNo5)
   0.00957854 prot_Q9UKU0 [extracellular] + pmet_HMR_2984_REV [endoplasmic reticulum] → (5Z,8Z,11Z,14Z,17Z)-eicosapentaenoyl-CoA [endoplasmic reticulum] + AMP [endoplasmic reticulum] + PPi [endoplasmic reticulum]

12504. (reversible) (No6) (HMR_2984_REVNo6)
   0.00957854 prot_Q9ULC5 [extracellular] + pmet_HMR_2984_REV [endoplasmic reticulum] → (5Z,8Z,11Z,14Z,17Z)-eicosapentaenoyl-CoA [endoplasmic reticulum] + AMP [endoplasmic reticulum] + PPi [endoplasmic reticulum]

12505. (reversible) (No1) (HMR_2985_REVNo1)
   0.00957854 prot_O60488 [extracellular] + pmet_HMR_2985_REV [endoplasmic reticulum] → (7Z,10Z,13Z,16Z,19Z)-docosapentaenoyl-CoA [endoplasmic reticulum] + AMP [endoplasmic reticulum] + PPi [endoplasmic reticulum]

12506. (reversible) (No2) (HMR_2985_REVNo2)
   0.00957854 prot_O95573 [extracellular] + pmet_HMR_2985_REV [endoplasmic reticulum] → (7Z,10Z,13Z,16Z,19Z)-docosapentaenoyl-CoA [endoplasmic reticulum] + AMP [endoplasmic reticulum] + PPi [endoplasmic reticulum]

12507. (reversible) (No3) (HMR_2985_REVNo3)
   0.00957854 prot_O14975 [extracellular] + pmet_HMR_2985_REV [endoplasmic reticulum] → (7Z,10Z,13Z,16Z,19Z)-docosapentaenoyl-CoA [endoplasmic reticulum] + AMP [endoplasmic reticulum] + PPi [endoplasmic reticulum]

12508. (reversible) (No4) (HMR_2985_REVNo4)
   0.00957854 prot_P33121 [extracellular] + pmet_HMR_2985_REV [endoplasmic reticulum] → (7Z,10Z,13Z,16Z,19Z)-docosapentaenoyl-CoA [endoplasmic reticulum] + AMP [endoplasmic reticulum] + PPi [endoplasmic reticulum]

12509. (reversible) (No5) (HMR_2985_REVNo5)
   0.00957854 prot_Q9UKU0 [extracellular] + pmet_HMR_2985_REV [endoplasmic reticulum] → (7Z,10Z,13Z,16Z,19Z)-docosapentaenoyl-CoA [endoplasmic reticulum] + AMP [endoplasmic reticulum] + PPi [endoplasmic reticulum]

12510. (reversible) (No6) (HMR_2985_REVNo6)
   0.00957854 prot_Q9ULC5 [extracellular] + pmet_HMR_2985_REV [endoplasmic reticulum] → (7Z,10Z,13Z,16Z,19Z)-docosapentaenoyl-CoA [endoplasmic reticulum] + AMP [endoplasmic reticulum] + PPi [endoplasmic reticulum]

12511. (reversible) (No1) (HMR_2986_REVNo1)
   0.000231481 prot_O60488 [extracellular] + pmet_HMR_2986_REV [endoplasmic reticulum] → (9Z,12Z,15Z,18Z,21Z)-TPA [endoplasmic reticulum] + ATP [endoplasmic reticulum] + CoA [endoplasmic reticulum]

12512. (reversible) (No2) (HMR_2986_REVNo2)
   0.000231481 prot_O95573 [extracellular] + pmet_HMR_2986_REV [endoplasmic reticulum] → (9Z,12Z,15Z,18Z,21Z)-TPA [endoplasmic reticulum] + ATP [endoplasmic reticulum] + CoA [endoplasmic reticulum]

12513. (reversible) (No3) (HMR_2986_REVNo3)
   0.000231481 prot_O14975 [extracellular] + pmet_HMR_2986_REV [endoplasmic reticulum] → (9Z,12Z,15Z,18Z,21Z)-TPA [endoplasmic reticulum] + ATP [endoplasmic reticulum] + CoA [endoplasmic reticulum]

12514. (reversible) (No4) (HMR_2986_REVNo4)
   0.000231481 prot_P33121 [extracellular] + pmet_HMR_2986_REV [endoplasmic reticulum] → (9Z,12Z,15Z,18Z,21Z)-TPA [endoplasmic reticulum] + ATP [endoplasmic reticulum] + CoA [endoplasmic reticulum]

12515. (reversible) (No5) (HMR_2986_REVNo5)
   0.000231481 prot_Q9UKU0 [extracellular] + pmet_HMR_2986_REV [endoplasmic reticulum] → (9Z,12Z,15Z,18Z,21Z)-TPA [endoplasmic reticulum] + ATP [endoplasmic reticulum] + CoA [endoplasmic reticulum]

12516. (reversible) (No6) (HMR_2986_REVNo6)
   0.000231481 prot_Q9ULC5 [extracellular] + pmet_HMR_2986_REV [endoplasmic reticulum] → (9Z,12Z,15Z,18Z,21Z)-TPA [endoplasmic reticulum] + ATP [endoplasmic reticulum] + CoA [endoplasmic reticulum]

12517. (reversible) (No1) (HMR_2987_REVNo1)
   0.000231481 prot_O60488 [extracellular] + pmet_HMR_2987_REV [endoplasmic reticulum] → (6Z,9Z,12Z,15Z,18Z,21Z)-THA [endoplasmic reticulum] + ATP [endoplasmic reticulum] + CoA [endoplasmic reticulum]

12518. (reversible) (No2) (HMR_2987_REVNo2)
   0.000231481 prot_O95573 [extracellular] + pmet_HMR_2987_REV [endoplasmic reticulum] → (6Z,9Z,12Z,15Z,18Z,21Z)-THA [endoplasmic reticulum] + ATP [endoplasmic reticulum] + CoA [endoplasmic reticulum]

12519. (reversible) (No3) (HMR_2987_REVNo3)
   0.000231481 prot_O14975 [extracellular] + pmet_HMR_2987_REV [endoplasmic reticulum] → (6Z,9Z,12Z,15Z,18Z,21Z)-THA [endoplasmic reticulum] + ATP [endoplasmic reticulum] + CoA [endoplasmic reticulum]

12520. (reversible) (No4) (HMR_2987_REVNo4)
   0.000231481 prot_P33121 [extracellular] + pmet_HMR_2987_REV [endoplasmic reticulum] → (6Z,9Z,12Z,15Z,18Z,21Z)-THA [endoplasmic reticulum] + ATP [endoplasmic reticulum] + CoA [endoplasmic reticulum]

12521. (reversible) (No5) (HMR_2987_REVNo5)
   0.000231481 prot_Q9UKU0 [extracellular] + pmet_HMR_2987_REV [endoplasmic reticulum] → (6Z,9Z,12Z,15Z,18Z,21Z)-THA [endoplasmic reticulum] + ATP [endoplasmic reticulum] + CoA [endoplasmic reticulum]

12522. (reversible) (No6) (HMR_2987_REVNo6)
   0.000231481 prot_Q9ULC5 [extracellular] + pmet_HMR_2987_REV [endoplasmic reticulum] → (6Z,9Z,12Z,15Z,18Z,21Z)-THA [endoplasmic reticulum] + ATP [endoplasmic reticulum] + CoA [endoplasmic reticulum]

12523. (reversible) (No1) (HMR_2988_REVNo1)
   0.00957854 prot_O60488 [extracellular] + pmet_HMR_2988_REV [endoplasmic reticulum] → (4Z,7Z,10Z,13Z,16Z,19Z)-docosahexaenoyl-CoA [endoplasmic reticulum] + AMP [endoplasmic reticulum] + PPi [endoplasmic reticulum]

12524. (reversible) (No2) (HMR_2988_REVNo2)
   0.00957854 prot_O95573 [extracellular] + pmet_HMR_2988_REV [endoplasmic reticulum] → (4Z,7Z,10Z,13Z,16Z,19Z)-docosahexaenoyl-CoA [endoplasmic reticulum] + AMP [endoplasmic reticulum] + PPi [endoplasmic reticulum]

12525. (reversible) (No3) (HMR_2988_REVNo3)
   0.00957854 prot_O14975 [extracellular] + pmet_HMR_2988_REV [endoplasmic reticulum] → (4Z,7Z,10Z,13Z,16Z,19Z)-docosahexaenoyl-CoA [endoplasmic reticulum] + AMP [endoplasmic reticulum] + PPi [endoplasmic reticulum]

12526. (reversible) (No4) (HMR_2988_REVNo4)
   0.00957854 prot_P33121 [extracellular] + pmet_HMR_2988_REV [endoplasmic reticulum] → (4Z,7Z,10Z,13Z,16Z,19Z)-docosahexaenoyl-CoA [endoplasmic reticulum] + AMP [endoplasmic reticulum] + PPi [endoplasmic reticulum]

12527. (reversible) (No5) (HMR_2988_REVNo5)
   0.00957854 prot_Q9UKU0 [extracellular] + pmet_HMR_2988_REV [endoplasmic reticulum] → (4Z,7Z,10Z,13Z,16Z,19Z)-docosahexaenoyl-CoA [endoplasmic reticulum] + AMP [endoplasmic reticulum] + PPi [endoplasmic reticulum]

12528. (reversible) (No6) (HMR_2988_REVNo6)
   0.00957854 prot_Q9ULC5 [extracellular] + pmet_HMR_2988_REV [endoplasmic reticulum] → (4Z,7Z,10Z,13Z,16Z,19Z)-docosahexaenoyl-CoA [endoplasmic reticulum] + AMP [endoplasmic reticulum] + PPi [endoplasmic reticulum]

12529. (reversible) (No1) (HMR_2989_REVNo1)
   0.000231481 prot_O60488 [extracellular] + pmet_HMR_2989_REV [endoplasmic reticulum] → (11Z,14Z,17Z)-eicosatrienoic acid [endoplasmic reticulum] + ATP [endoplasmic reticulum] + CoA [endoplasmic reticulum]

12530. (reversible) (No2) (HMR_2989_REVNo2)
   0.000231481 prot_O95573 [extracellular] + pmet_HMR_2989_REV [endoplasmic reticulum] → (11Z,14Z,17Z)-eicosatrienoic acid [endoplasmic reticulum] + ATP [endoplasmic reticulum] + CoA [endoplasmic reticulum]

12531. (reversible) (No3) (HMR_2989_REVNo3)
   0.000231481 prot_O14975 [extracellular] + pmet_HMR_2989_REV [endoplasmic reticulum] → (11Z,14Z,17Z)-eicosatrienoic acid [endoplasmic reticulum] + ATP [endoplasmic reticulum] + CoA [endoplasmic reticulum]

12532. (reversible) (No4) (HMR_2989_REVNo4)
   0.000231481 prot_P33121 [extracellular] + pmet_HMR_2989_REV [endoplasmic reticulum] → (11Z,14Z,17Z)-eicosatrienoic acid [endoplasmic reticulum] + ATP [endoplasmic reticulum] + CoA [endoplasmic reticulum]

12533. (reversible) (No5) (HMR_2989_REVNo5)
   0.000231481 prot_Q9UKU0 [extracellular] + pmet_HMR_2989_REV [endoplasmic reticulum] → (11Z,14Z,17Z)-eicosatrienoic acid [endoplasmic reticulum] + ATP [endoplasmic reticulum] + CoA [endoplasmic reticulum]

12534. (reversible) (No6) (HMR_2989_REVNo6)
   0.000231481 prot_Q9ULC5 [extracellular] + pmet_HMR_2989_REV [endoplasmic reticulum] → (11Z,14Z,17Z)-eicosatrienoic acid [endoplasmic reticulum] + ATP [endoplasmic reticulum] + CoA [endoplasmic reticulum]

12535. (reversible) (No1) (HMR_2990_REVNo1)
   0.000231481 prot_O60488 [extracellular] + pmet_HMR_2990_REV [endoplasmic reticulum] → 13,16,19-docosatrienoic acid [endoplasmic reticulum] + ATP [endoplasmic reticulum] + CoA [endoplasmic reticulum]

12536. (reversible) (No2) (HMR_2990_REVNo2)
   0.000231481 prot_O95573 [extracellular] + pmet_HMR_2990_REV [endoplasmic reticulum] → 13,16,19-docosatrienoic acid [endoplasmic reticulum] + ATP [endoplasmic reticulum] + CoA [endoplasmic reticulum]

12537. (reversible) (No3) (HMR_2990_REVNo3)
   0.000231481 prot_O14975 [extracellular] + pmet_HMR_2990_REV [endoplasmic reticulum] → 13,16,19-docosatrienoic acid [endoplasmic reticulum] + ATP [endoplasmic reticulum] + CoA [endoplasmic reticulum]

12538. (reversible) (No4) (HMR_2990_REVNo4)
   0.000231481 prot_P33121 [extracellular] + pmet_HMR_2990_REV [endoplasmic reticulum] → 13,16,19-docosatrienoic acid [endoplasmic reticulum] + ATP [endoplasmic reticulum] + CoA [endoplasmic reticulum]

12539. (reversible) (No5) (HMR_2990_REVNo5)
   0.000231481 prot_Q9UKU0 [extracellular] + pmet_HMR_2990_REV [endoplasmic reticulum] → 13,16,19-docosatrienoic acid [endoplasmic reticulum] + ATP [endoplasmic reticulum] + CoA [endoplasmic reticulum]

12540. (reversible) (No6) (HMR_2990_REVNo6)
   0.000231481 prot_Q9ULC5 [extracellular] + pmet_HMR_2990_REV [endoplasmic reticulum] → 13,16,19-docosatrienoic acid [endoplasmic reticulum] + ATP [endoplasmic reticulum] + CoA [endoplasmic reticulum]

12541. (reversible) (No1) (HMR_2991_REVNo1)
   0.00957854 prot_O60488 [extracellular] + pmet_HMR_2991_REV [endoplasmic reticulum] → AMP [endoplasmic reticulum] + linoleoyl-CoA [endoplasmic reticulum] + PPi [endoplasmic reticulum]

12542. (reversible) (No2) (HMR_2991_REVNo2)
   0.00957854 prot_O95573 [extracellular] + pmet_HMR_2991_REV [endoplasmic reticulum] → AMP [endoplasmic reticulum] + linoleoyl-CoA [endoplasmic reticulum] + PPi [endoplasmic reticulum]

12543. (reversible) (No3) (HMR_2991_REVNo3)
   0.00957854 prot_O14975 [extracellular] + pmet_HMR_2991_REV [endoplasmic reticulum] → AMP [endoplasmic reticulum] + linoleoyl-CoA [endoplasmic reticulum] + PPi [endoplasmic reticulum]

12544. (reversible) (No4) (HMR_2991_REVNo4)
   0.00957854 prot_P33121 [extracellular] + pmet_HMR_2991_REV [endoplasmic reticulum] → AMP [endoplasmic reticulum] + linoleoyl-CoA [endoplasmic reticulum] + PPi [endoplasmic reticulum]

12545. (reversible) (No5) (HMR_2991_REVNo5)
   0.00957854 prot_Q9UKU0 [extracellular] + pmet_HMR_2991_REV [endoplasmic reticulum] → AMP [endoplasmic reticulum] + linoleoyl-CoA [endoplasmic reticulum] + PPi [endoplasmic reticulum]

12546. (reversible) (No6) (HMR_2991_REVNo6)
   0.00957854 prot_Q9ULC5 [extracellular] + pmet_HMR_2991_REV [endoplasmic reticulum] → AMP [endoplasmic reticulum] + linoleoyl-CoA [endoplasmic reticulum] + PPi [endoplasmic reticulum]

12547. (reversible) (No1) (HMR_2992_REVNo1)
   0.00957854 prot_O60488 [extracellular] + pmet_HMR_2992_REV [endoplasmic reticulum] → AMP [endoplasmic reticulum] + gamma-linolenoyl-CoA [endoplasmic reticulum] + PPi [endoplasmic reticulum]

12548. (reversible) (No2) (HMR_2992_REVNo2)
   0.00957854 prot_O95573 [extracellular] + pmet_HMR_2992_REV [endoplasmic reticulum] → AMP [endoplasmic reticulum] + gamma-linolenoyl-CoA [endoplasmic reticulum] + PPi [endoplasmic reticulum]

12549. (reversible) (No3) (HMR_2992_REVNo3)
   0.00957854 prot_O14975 [extracellular] + pmet_HMR_2992_REV [endoplasmic reticulum] → AMP [endoplasmic reticulum] + gamma-linolenoyl-CoA [endoplasmic reticulum] + PPi [endoplasmic reticulum]

12550. (reversible) (No4) (HMR_2992_REVNo4)
   0.00957854 prot_P33121 [extracellular] + pmet_HMR_2992_REV [endoplasmic reticulum] → AMP [endoplasmic reticulum] + gamma-linolenoyl-CoA [endoplasmic reticulum] + PPi [endoplasmic reticulum]

12551. (reversible) (No5) (HMR_2992_REVNo5)
   0.00957854 prot_Q9UKU0 [extracellular] + pmet_HMR_2992_REV [endoplasmic reticulum] → AMP [endoplasmic reticulum] + gamma-linolenoyl-CoA [endoplasmic reticulum] + PPi [endoplasmic reticulum]

12552. (reversible) (No6) (HMR_2992_REVNo6)
   0.00957854 prot_Q9ULC5 [extracellular] + pmet_HMR_2992_REV [endoplasmic reticulum] → AMP [endoplasmic reticulum] + gamma-linolenoyl-CoA [endoplasmic reticulum] + PPi [endoplasmic reticulum]

12553. (reversible) (No1) (HMR_2994_REVNo1)
   0.00957854 prot_O60488 [extracellular] + pmet_HMR_2994_REV [endoplasmic reticulum] → AMP [endoplasmic reticulum] + dihomo-gamma-linolenoyl-CoA [endoplasmic reticulum] + PPi [endoplasmic reticulum]

12554. (reversible) (No2) (HMR_2994_REVNo2)
   0.00957854 prot_O95573 [extracellular] + pmet_HMR_2994_REV [endoplasmic reticulum] → AMP [endoplasmic reticulum] + dihomo-gamma-linolenoyl-CoA [endoplasmic reticulum] + PPi [endoplasmic reticulum]

12555. (reversible) (No3) (HMR_2994_REVNo3)
   0.00957854 prot_O14975 [extracellular] + pmet_HMR_2994_REV [endoplasmic reticulum] → AMP [endoplasmic reticulum] + dihomo-gamma-linolenoyl-CoA [endoplasmic reticulum] + PPi [endoplasmic reticulum]

12556. (reversible) (No4) (HMR_2994_REVNo4)
   0.00957854 prot_P33121 [extracellular] + pmet_HMR_2994_REV [endoplasmic reticulum] → AMP [endoplasmic reticulum] + dihomo-gamma-linolenoyl-CoA [endoplasmic reticulum] + PPi [endoplasmic reticulum]

12557. (reversible) (No5) (HMR_2994_REVNo5)
   0.00957854 prot_Q9UKU0 [extracellular] + pmet_HMR_2994_REV [endoplasmic reticulum] → AMP [endoplasmic reticulum] + dihomo-gamma-linolenoyl-CoA [endoplasmic reticulum] + PPi [endoplasmic reticulum]

12558. (reversible) (No6) (HMR_2994_REVNo6)
   0.00957854 prot_Q9ULC5 [extracellular] + pmet_HMR_2994_REV [endoplasmic reticulum] → AMP [endoplasmic reticulum] + dihomo-gamma-linolenoyl-CoA [endoplasmic reticulum] + PPi [endoplasmic reticulum]

12559. (reversible) (No1) (HMR_2996_REVNo1)
   0.00957854 prot_O60488 [extracellular] + pmet_HMR_2996_REV [endoplasmic reticulum] → AMP [endoplasmic reticulum] + arachidonyl-CoA [endoplasmic reticulum] + PPi [endoplasmic reticulum]

12560. (reversible) (No2) (HMR_2996_REVNo2)
   0.00957854 prot_O95573 [extracellular] + pmet_HMR_2996_REV [endoplasmic reticulum] → AMP [endoplasmic reticulum] + arachidonyl-CoA [endoplasmic reticulum] + PPi [endoplasmic reticulum]

12561. (reversible) (No3) (HMR_2996_REVNo3)
   0.00957854 prot_O14975 [extracellular] + pmet_HMR_2996_REV [endoplasmic reticulum] → AMP [endoplasmic reticulum] + arachidonyl-CoA [endoplasmic reticulum] + PPi [endoplasmic reticulum]

12562. (reversible) (No4) (HMR_2996_REVNo4)
   0.00957854 prot_P33121 [extracellular] + pmet_HMR_2996_REV [endoplasmic reticulum] → AMP [endoplasmic reticulum] + arachidonyl-CoA [endoplasmic reticulum] + PPi [endoplasmic reticulum]

12563. (reversible) (No5) (HMR_2996_REVNo5)
   0.00957854 prot_Q9UKU0 [extracellular] + pmet_HMR_2996_REV [endoplasmic reticulum] → AMP [endoplasmic reticulum] + arachidonyl-CoA [endoplasmic reticulum] + PPi [endoplasmic reticulum]

12564. (reversible) (No6) (HMR_2996_REVNo6)
   0.00957854 prot_Q9ULC5 [extracellular] + pmet_HMR_2996_REV [endoplasmic reticulum] → AMP [endoplasmic reticulum] + arachidonyl-CoA [endoplasmic reticulum] + PPi [endoplasmic reticulum]

12565. (reversible) (No1) (HMR_2998_REVNo1)
   0.00957854 prot_O60488 [extracellular] + pmet_HMR_2998_REV [endoplasmic reticulum] → (7Z,10Z,13Z,16Z)-docosatetraenoyl-CoA [endoplasmic reticulum] + AMP [endoplasmic reticulum] + PPi [endoplasmic reticulum]

12566. (reversible) (No2) (HMR_2998_REVNo2)
   0.00957854 prot_O95573 [extracellular] + pmet_HMR_2998_REV [endoplasmic reticulum] → (7Z,10Z,13Z,16Z)-docosatetraenoyl-CoA [endoplasmic reticulum] + AMP [endoplasmic reticulum] + PPi [endoplasmic reticulum]

12567. (reversible) (No3) (HMR_2998_REVNo3)
   0.00957854 prot_O14975 [extracellular] + pmet_HMR_2998_REV [endoplasmic reticulum] → (7Z,10Z,13Z,16Z)-docosatetraenoyl-CoA [endoplasmic reticulum] + AMP [endoplasmic reticulum] + PPi [endoplasmic reticulum]

12568. (reversible) (No4) (HMR_2998_REVNo4)
   0.00957854 prot_P33121 [extracellular] + pmet_HMR_2998_REV [endoplasmic reticulum] → (7Z,10Z,13Z,16Z)-docosatetraenoyl-CoA [endoplasmic reticulum] + AMP [endoplasmic reticulum] + PPi [endoplasmic reticulum]

12569. (reversible) (No5) (HMR_2998_REVNo5)
   0.00957854 prot_Q9UKU0 [extracellular] + pmet_HMR_2998_REV [endoplasmic reticulum] → (7Z,10Z,13Z,16Z)-docosatetraenoyl-CoA [endoplasmic reticulum] + AMP [endoplasmic reticulum] + PPi [endoplasmic reticulum]

12570. (reversible) (No6) (HMR_2998_REVNo6)
   0.00957854 prot_Q9ULC5 [extracellular] + pmet_HMR_2998_REV [endoplasmic reticulum] → (7Z,10Z,13Z,16Z)-docosatetraenoyl-CoA [endoplasmic reticulum] + AMP [endoplasmic reticulum] + PPi [endoplasmic reticulum]

12571. (reversible) (No1) (HMR_2999_REVNo1)
   0.000231481 prot_O60488 [extracellular] + pmet_HMR_2999_REV [endoplasmic reticulum] → (9Z,12Z,15Z,18Z)-TTA [endoplasmic reticulum] + ATP [endoplasmic reticulum] + CoA [endoplasmic reticulum]

12572. (reversible) (No2) (HMR_2999_REVNo2)
   0.000231481 prot_O95573 [extracellular] + pmet_HMR_2999_REV [endoplasmic reticulum] → (9Z,12Z,15Z,18Z)-TTA [endoplasmic reticulum] + ATP [endoplasmic reticulum] + CoA [endoplasmic reticulum]

12573. (reversible) (No3) (HMR_2999_REVNo3)
   0.000231481 prot_O14975 [extracellular] + pmet_HMR_2999_REV [endoplasmic reticulum] → (9Z,12Z,15Z,18Z)-TTA [endoplasmic reticulum] + ATP [endoplasmic reticulum] + CoA [endoplasmic reticulum]

12574. (reversible) (No4) (HMR_2999_REVNo4)
   0.000231481 prot_P33121 [extracellular] + pmet_HMR_2999_REV [endoplasmic reticulum] → (9Z,12Z,15Z,18Z)-TTA [endoplasmic reticulum] + ATP [endoplasmic reticulum] + CoA [endoplasmic reticulum]

12575. (reversible) (No5) (HMR_2999_REVNo5)
   0.000231481 prot_Q9UKU0 [extracellular] + pmet_HMR_2999_REV [endoplasmic reticulum] → (9Z,12Z,15Z,18Z)-TTA [endoplasmic reticulum] + ATP [endoplasmic reticulum] + CoA [endoplasmic reticulum]

12576. (reversible) (No6) (HMR_2999_REVNo6)
   0.000231481 prot_Q9ULC5 [extracellular] + pmet_HMR_2999_REV [endoplasmic reticulum] → (9Z,12Z,15Z,18Z)-TTA [endoplasmic reticulum] + ATP [endoplasmic reticulum] + CoA [endoplasmic reticulum]

12577. (reversible) (No1) (HMR_3000_REVNo1)
   0.000231481 prot_O60488 [extracellular] + pmet_HMR_3000_REV [endoplasmic reticulum] → (6Z,9Z,12Z,15Z,18Z)-TPA [endoplasmic reticulum] + ATP [endoplasmic reticulum] + CoA [endoplasmic reticulum]

12578. (reversible) (No2) (HMR_3000_REVNo2)
   0.000231481 prot_O95573 [extracellular] + pmet_HMR_3000_REV [endoplasmic reticulum] → (6Z,9Z,12Z,15Z,18Z)-TPA [endoplasmic reticulum] + ATP [endoplasmic reticulum] + CoA [endoplasmic reticulum]

12579. (reversible) (No3) (HMR_3000_REVNo3)
   0.000231481 prot_O14975 [extracellular] + pmet_HMR_3000_REV [endoplasmic reticulum] → (6Z,9Z,12Z,15Z,18Z)-TPA [endoplasmic reticulum] + ATP [endoplasmic reticulum] + CoA [endoplasmic reticulum]

12580. (reversible) (No4) (HMR_3000_REVNo4)
   0.000231481 prot_P33121 [extracellular] + pmet_HMR_3000_REV [endoplasmic reticulum] → (6Z,9Z,12Z,15Z,18Z)-TPA [endoplasmic reticulum] + ATP [endoplasmic reticulum] + CoA [endoplasmic reticulum]

12581. (reversible) (No5) (HMR_3000_REVNo5)
   0.000231481 prot_Q9UKU0 [extracellular] + pmet_HMR_3000_REV [endoplasmic reticulum] → (6Z,9Z,12Z,15Z,18Z)-TPA [endoplasmic reticulum] + ATP [endoplasmic reticulum] + CoA [endoplasmic reticulum]

12582. (reversible) (No6) (HMR_3000_REVNo6)
   0.000231481 prot_Q9ULC5 [extracellular] + pmet_HMR_3000_REV [endoplasmic reticulum] → (6Z,9Z,12Z,15Z,18Z)-TPA [endoplasmic reticulum] + ATP [endoplasmic reticulum] + CoA [endoplasmic reticulum]

12583. (reversible) (No1) (HMR_3001_REVNo1)
   0.000231481 prot_O60488 [extracellular] + pmet_HMR_3001_REV [endoplasmic reticulum] → (4Z,7Z,10Z,13Z,16Z)-DPA [endoplasmic reticulum] + ATP [endoplasmic reticulum] + CoA [endoplasmic reticulum]

12584. (reversible) (No2) (HMR_3001_REVNo2)
   0.000231481 prot_O95573 [extracellular] + pmet_HMR_3001_REV [endoplasmic reticulum] → (4Z,7Z,10Z,13Z,16Z)-DPA [endoplasmic reticulum] + ATP [endoplasmic reticulum] + CoA [endoplasmic reticulum]

12585. (reversible) (No3) (HMR_3001_REVNo3)
   0.000231481 prot_O14975 [extracellular] + pmet_HMR_3001_REV [endoplasmic reticulum] → (4Z,7Z,10Z,13Z,16Z)-DPA [endoplasmic reticulum] + ATP [endoplasmic reticulum] + CoA [endoplasmic reticulum]

12586. (reversible) (No4) (HMR_3001_REVNo4)
   0.000231481 prot_P33121 [extracellular] + pmet_HMR_3001_REV [endoplasmic reticulum] → (4Z,7Z,10Z,13Z,16Z)-DPA [endoplasmic reticulum] + ATP [endoplasmic reticulum] + CoA [endoplasmic reticulum]

12587. (reversible) (No5) (HMR_3001_REVNo5)
   0.000231481 prot_Q9UKU0 [extracellular] + pmet_HMR_3001_REV [endoplasmic reticulum] → (4Z,7Z,10Z,13Z,16Z)-DPA [endoplasmic reticulum] + ATP [endoplasmic reticulum] + CoA [endoplasmic reticulum]

12588. (reversible) (No6) (HMR_3001_REVNo6)
   0.000231481 prot_Q9ULC5 [extracellular] + pmet_HMR_3001_REV [endoplasmic reticulum] → (4Z,7Z,10Z,13Z,16Z)-DPA [endoplasmic reticulum] + ATP [endoplasmic reticulum] + CoA [endoplasmic reticulum]

12589. (reversible) (No1) (HMR_3002_REVNo1)
   0.000231481 prot_O60488 [extracellular] + pmet_HMR_3002_REV [endoplasmic reticulum] → (11Z,14Z)-eicosadienoic acid [endoplasmic reticulum] + ATP [endoplasmic reticulum] + CoA [endoplasmic reticulum]

12590. (reversible) (No2) (HMR_3002_REVNo2)
   0.000231481 prot_O95573 [extracellular] + pmet_HMR_3002_REV [endoplasmic reticulum] → (11Z,14Z)-eicosadienoic acid [endoplasmic reticulum] + ATP [endoplasmic reticulum] + CoA [endoplasmic reticulum]

12591. (reversible) (No3) (HMR_3002_REVNo3)
   0.000231481 prot_O14975 [extracellular] + pmet_HMR_3002_REV [endoplasmic reticulum] → (11Z,14Z)-eicosadienoic acid [endoplasmic reticulum] + ATP [endoplasmic reticulum] + CoA [endoplasmic reticulum]

12592. (reversible) (No4) (HMR_3002_REVNo4)
   0.000231481 prot_P33121 [extracellular] + pmet_HMR_3002_REV [endoplasmic reticulum] → (11Z,14Z)-eicosadienoic acid [endoplasmic reticulum] + ATP [endoplasmic reticulum] + CoA [endoplasmic reticulum]

12593. (reversible) (No5) (HMR_3002_REVNo5)
   0.000231481 prot_Q9UKU0 [extracellular] + pmet_HMR_3002_REV [endoplasmic reticulum] → (11Z,14Z)-eicosadienoic acid [endoplasmic reticulum] + ATP [endoplasmic reticulum] + CoA [endoplasmic reticulum]

12594. (reversible) (No6) (HMR_3002_REVNo6)
   0.000231481 prot_Q9ULC5 [extracellular] + pmet_HMR_3002_REV [endoplasmic reticulum] → (11Z,14Z)-eicosadienoic acid [endoplasmic reticulum] + ATP [endoplasmic reticulum] + CoA [endoplasmic reticulum]

12595. (reversible) (No1) (HMR_3003_REVNo1)
   0.000231481 prot_O60488 [extracellular] + pmet_HMR_3003_REV [endoplasmic reticulum] → (13Z,16Z)-docosadienoic acid [endoplasmic reticulum] + ATP [endoplasmic reticulum] + CoA [endoplasmic reticulum]

12596. (reversible) (No2) (HMR_3003_REVNo2)
   0.000231481 prot_O95573 [extracellular] + pmet_HMR_3003_REV [endoplasmic reticulum] → (13Z,16Z)-docosadienoic acid [endoplasmic reticulum] + ATP [endoplasmic reticulum] + CoA [endoplasmic reticulum]

12597. (reversible) (No3) (HMR_3003_REVNo3)
   0.000231481 prot_O14975 [extracellular] + pmet_HMR_3003_REV [endoplasmic reticulum] → (13Z,16Z)-docosadienoic acid [endoplasmic reticulum] + ATP [endoplasmic reticulum] + CoA [endoplasmic reticulum]

12598. (reversible) (No4) (HMR_3003_REVNo4)
   0.000231481 prot_P33121 [extracellular] + pmet_HMR_3003_REV [endoplasmic reticulum] → (13Z,16Z)-docosadienoic acid [endoplasmic reticulum] + ATP [endoplasmic reticulum] + CoA [endoplasmic reticulum]

12599. (reversible) (No5) (HMR_3003_REVNo5)
   0.000231481 prot_Q9UKU0 [extracellular] + pmet_HMR_3003_REV [endoplasmic reticulum] → (13Z,16Z)-docosadienoic acid [endoplasmic reticulum] + ATP [endoplasmic reticulum] + CoA [endoplasmic reticulum]

12600. (reversible) (No6) (HMR_3003_REVNo6)
   0.000231481 prot_Q9ULC5 [extracellular] + pmet_HMR_3003_REV [endoplasmic reticulum] → (13Z,16Z)-docosadienoic acid [endoplasmic reticulum] + ATP [endoplasmic reticulum] + CoA [endoplasmic reticulum]

12601. (reversible) (No1) (HMR_2459_REVNo1)
   5.55556e-05 prot_P34913 [extracellular] + pmet_HMR_2459_REV [cytosol] → 9(10)-EpOME [cytosol] + H2O [cytosol]

12602. (reversible) (No2) (HMR_2459_REVNo2)
   0.000207452 prot_P07099 [extracellular] + pmet_HMR_2459_REV [cytosol] → 9(10)-EpOME [cytosol] + H2O [cytosol]

12603. (reversible) (No1) (HMR_2460_REVNo1)
   5.55556e-05 prot_P34913 [extracellular] + pmet_HMR_2460_REV [endoplasmic reticulum] → 9(10)-EpOME [endoplasmic reticulum] + H2O [endoplasmic reticulum]

12604. (reversible) (No2) (HMR_2460_REVNo2)
   0.000207452 prot_P07099 [extracellular] + pmet_HMR_2460_REV [endoplasmic reticulum] → 9(10)-EpOME [endoplasmic reticulum] + H2O [endoplasmic reticulum]

12605. (reversible) (No1) (HMR_2463_REVNo1)
   1.93992e-07 prot_P36537 [extracellular] + pmet_HMR_2463_REV [cytosol] → 10-hydroxy-octadec-(12Z)-enoate-9-beta-D-glucuronide [cytosol] + UDP [cytosol]

12606. (reversible) (No2) (HMR_2463_REVNo2)
   1.93992e-07 prot_Q6UWM9 [extracellular] + pmet_HMR_2463_REV [cytosol] → 10-hydroxy-octadec-(12Z)-enoate-9-beta-D-glucuronide [cytosol] + UDP [cytosol]

12607. (reversible) (No3) (HMR_2463_REVNo3)
   1.93992e-07 prot_P16662 [extracellular] + pmet_HMR_2463_REV [cytosol] → 10-hydroxy-octadec-(12Z)-enoate-9-beta-D-glucuronide [cytosol] + UDP [cytosol]

12608. (reversible) (No4) (HMR_2463_REVNo4)
   1.93992e-07 prot_P22309 [extracellular] + pmet_HMR_2463_REV [cytosol] → 10-hydroxy-octadec-(12Z)-enoate-9-beta-D-glucuronide [cytosol] + UDP [cytosol]

12609. (reversible) (No1) (HMR_2465_REVNo1)
   5.55556e-05 prot_P34913 [extracellular] + pmet_HMR_2465_REV [cytosol] → 12(13)-EpOME [cytosol] + H2O [cytosol]

12610. (reversible) (No2) (HMR_2465_REVNo2)
   0.000207452 prot_P07099 [extracellular] + pmet_HMR_2465_REV [cytosol] → 12(13)-EpOME [cytosol] + H2O [cytosol]

12611. (reversible) (No1) (HMR_2466_REVNo1)
   5.55556e-05 prot_P34913 [extracellular] + pmet_HMR_2466_REV [endoplasmic reticulum] → 12(13)-EpOME [endoplasmic reticulum] + H2O [endoplasmic reticulum]

12612. (reversible) (No2) (HMR_2466_REVNo2)
   0.000207452 prot_P07099 [extracellular] + pmet_HMR_2466_REV [endoplasmic reticulum] → 12(13)-EpOME [endoplasmic reticulum] + H2O [endoplasmic reticulum]

12613. (reversible) (No1) (HMR_2467_REVNo1)
   1.93992e-07 prot_P36537 [extracellular] + pmet_HMR_2467_REV [cytosol] → 12,13-hydroxyoctadec-9(z)-enoate [cytosol] + UDP-glucuronate [cytosol]

12614. (reversible) (No2) (HMR_2467_REVNo2)
   1.93992e-07 prot_Q6UWM9 [extracellular] + pmet_HMR_2467_REV [cytosol] → 12,13-hydroxyoctadec-9(z)-enoate [cytosol] + UDP-glucuronate [cytosol]

12615. (reversible) (No3) (HMR_2467_REVNo3)
   1.93992e-07 prot_P16662 [extracellular] + pmet_HMR_2467_REV [cytosol] → 12,13-hydroxyoctadec-9(z)-enoate [cytosol] + UDP-glucuronate [cytosol]

12616. (reversible) (No4) (HMR_2467_REVNo4)
   1.93992e-07 prot_P22309 [extracellular] + pmet_HMR_2467_REV [cytosol] → 12,13-hydroxyoctadec-9(z)-enoate [cytosol] + UDP-glucuronate [cytosol]

12617. (reversible) (No1) (HMR_2469_REVNo1)
   1.93992e-07 prot_P36537 [extracellular] + pmet_HMR_2469_REV [cytosol] → 12,13-hydroxyoctadec-9(z)-enoate [cytosol] + UDP-glucuronate [cytosol]

12618. (reversible) (No2) (HMR_2469_REVNo2)
   1.93992e-07 prot_Q6UWM9 [extracellular] + pmet_HMR_2469_REV [cytosol] → 12,13-hydroxyoctadec-9(z)-enoate [cytosol] + UDP-glucuronate [cytosol]

12619. (reversible) (No3) (HMR_2469_REVNo3)
   1.93992e-07 prot_P16662 [extracellular] + pmet_HMR_2469_REV [cytosol] → 12,13-hydroxyoctadec-9(z)-enoate [cytosol] + UDP-glucuronate [cytosol]

12620. (reversible) (No4) (HMR_2469_REVNo4)
   1.93992e-07 prot_P22309 [extracellular] + pmet_HMR_2469_REV [cytosol] → 12,13-hydroxyoctadec-9(z)-enoate [cytosol] + UDP-glucuronate [cytosol]

12621. (reversible) (No1) (HMR_2546_REVNo1)
   1.55183e-06 prot_Q9BTZ2 [extracellular] + pmet_HMR_2546_REV [cytosol] → 5(S)-HEPE [cytosol] + NADP+ [cytosol]

12622. (reversible) (No2) (HMR_2546_REVNo2)
   1.55183e-06 prot_P16152 [extracellular] + pmet_HMR_2546_REV [cytosol] → 5(S)-HEPE [cytosol] + NADP+ [cytosol]

12623. (reversible) (No1) (HMR_2548_REVNo1)
   1.55183e-06 prot_Q9BTZ2 [extracellular] + pmet_HMR_2548_REV [peroxisome] → 5(S)-HEPE [peroxisome] + NADP+ [peroxisome]

12624. (reversible) (No2) (HMR_2548_REVNo2)
   1.55183e-06 prot_P16152 [extracellular] + pmet_HMR_2548_REV [peroxisome] → 5(S)-HEPE [peroxisome] + NADP+ [peroxisome]

12625. (reversible) (No1) (HMR_2556_REVNo1)
   2.41546e-07 prot_P36269 [extracellular] + pmet_HMR_2556_REV [cytosol] → H2O [cytosol] + leukotriene C5 [cytosol]

12626. (reversible) (No2) (HMR_2556_REVNo2)
   2.41546e-07 prot_P19440 [extracellular] + pmet_HMR_2556_REV [cytosol] → H2O [cytosol] + leukotriene C5 [cytosol]